Path2Models BMID000000140372: Atrazine degradation
Organism: Cryptococcus neoformans var. neoformans serotype D (strain JEC21 / ATCC MYA-565)
1 reaction and 1 gene.
The model assigns no subsystems; reactions are grouped by the KEGG pathway of their KEGG reaction, so a group may be only a fragment of its pathway. Arrows are two-way because the pipeline did not curate directions.

- 2 H(+) + urea + H2O <-> CO(2) + 2 NH4(+) in the intracellular. Urea amidohydrolase (EC 3.5.1.5), encoded by CNH01900.